Cardiolipin Biosynthesis CL(11:0/i-12:0/18:0/22:0) (SMP0261163)

Organism: Mus musculus
Category: Metabolite Pathway / Metabolic

Summary:
Cardiolipin (CL) is an important component of the inner mitochondrial membrane where it constitutes about 20% of the total lipid composition. It is essential for the optimal function of numerous enzymes that are involved in mitochondrial energy metabolism (Wikipedia). Cardiolipin biosynthesis occurs mainly in the mitochondria, but there also exists an alternative synthesis route for CDP-diacylglycerol that takes place in the endoplasmic reticulum. This second route may supplement this pathway. All membrane-localized enzymes are coloured dark green in the image. First, dihydroxyacetone phosphate (or glycerone phosphate) from glycolysis is used by the cytosolic enzyme glycerol-3-phosphate dehydrogenase [NAD(+)] to synthesize sn-glycerol 3-phosphate. Second, the mitochondrial outer membrane enzyme glycerol-3-phosphate acyltransferase esterifies an acyl-group to the sn-1 position of sn-glycerol 3-phosphate to form 1-acyl-sn-glycerol 3-phosphate (lysophosphatidic acid or LPA). Third, the enzyme 1-acyl-sn-glycerol-3-phosphate acyltransferase converts LPA into phosphatidic acid (PA or 1,2-diacyl-sn-glycerol 3-phosphate) by esterifying an acyl-group to the sn-2 position of the glycerol backbone. PA is then transferred to the inner mitochondrial membrane to continue cardiolipin synthesis. Fourth, magnesium-dependent phosphatidate cytidylyltransferase catalyzes the conversion of PA into CDP-diacylglycerol. Fifth, CDP-diacylglycerol--glycerol-3-phosphate 3-phosphatidyltransferase synthesizes phosphatidylglycerophosphate (PGP). Sixth, phosphatidylglycerophosphatase and protein-tyrosine phosphatase dephosphorylates PGP to form phosphatidylglycerol (PG). Last, cardiolipin synthase catalyzes the synthesis of cardiolipin by transferring a phosphatidyl group from a second CDP-diacylglycerol to PG. It requires a divalent metal cation cofactor.

Proteins:
Glycerol-3-phosphate dehydrogenase [NAD(+)], cytoplasmic (Gpd1, P13707); Glycerol-3-phosphate dehydrogenase [NAD(+)], cytoplasmic (Gpd1, Q5DTS5); 1-Acyl-sn-glycerol-3-phosphate acyltransferase epsilon (Agpat5, Q9D1E8); 1-acyl-sn-glycerol-3-phosphate acyltransferase epsilon (Agpat5, Q8CGN6); Phosphatidate cytidylyltransferase 2 (Cds2, Q99L43); Phosphatidate cytidylyltransferase 2 (Cds2, Q6NSU1); CDP-diacylglycerol--glycerol-3-phosphate 3-phosphatidyltransferase, mitochondrial (Pgs1, Q8BHF7); CDP-diacylglycerol--glycerol-3-phosphate 3-phosphatidyltransferase, mitochondrial (Pgs1, Q8R4R7); Phosphatidylglycerophosphatase and protein-tyrosine phosphatase 1 (Ptpmt1, Q66GT5); Phosphatidylglycerophosphatase and protein-tyrosine phosphatase 1 (Ptpmt1, Q9D622); Glycerol-3-phosphate acyltransferase; Cardiolipin synthase

Genes in the diagram:
Gpam, Crls1

Metabolites:
CDP-DG(18:0/22:0); Coenzyme A; Cytidine monophosphate; Cytidine triphosphate; Dihydroxyacetone phosphate; Glycerol 3-phosphate; Hydrogen Ion; Isododecanoyl-CoA; NAD; NADH; PG(16:0/16:0); Phosphate; Pyrophosphate; Undecanoyl-CoA; Water

Reactions among these elements:
1. Dihydroxyacetone phosphate + NADH => Glycerol 3-phosphate + NAD; catalyst: Glycerol-3-phosphate dehydrogenase [NAD(+)], cytoplasmic (Gpd1)

References:
PMID 3027100, PMID 3755721, PMID 3015943, PMID 1721057, PMID 16682971, PMID 16141072